173.210 (emmamglass/PATHGENN), a genome-scale metabolic model of Leptospira interrogans: subsystems with one or two reactions
The model file names no subsystems; reactions are grouped by the subsystem or pathway that their identifiers have in BiGG, VMH, KEGG or MetaCyc, so a group may be only a fragment of its pathway.
Gene identifiers with a prefix, such as lil:LA_0020, appear to be sequence matches in KEGG and can belong to other species.

Biosynthesis of unsaturated fatty acids
1. rxn07573 (rxn07573_c), EC 1.1.1.-
   3-Oxostearoyl-CoA + NADPH + H+ <-> 3-Hydroxystearoyl-CoA + NADP  (cytosol)
   Genes: lil:LA_0020 or lil:LA_2324 or lil:LA_3484 or lis:LIL_20108 or lis:LIL_20102 or gsb:GSUB_07665 or ock:EXM22_00360 or phc:BBI08_16515 or dwd:DSCW_59070 or wfu:AXE80_01330 or pola:BXQ17_06285 or spoa:EQM13_17665 or lil:LB_082 or gpi:GPICK_07935

Synthesis and degradation of ketone bodies
1. Hydroxymethylglutaryl Coenzyme A Lyase (rxn27937_c), EC 4.1.3.4
   HMG-CoA -> Acetyl-CoA + Acetoacetate  (cytosol)
   Genes: lil:LA_0845
2. Succinyl-Coa:Acetoacetate Coa-Transferase (rxn00290_c), EC 2.8.3.5
   Acetoacetate + Succinyl-CoA <-> Succinate + Acetoacetyl-CoA  (cytosol)
   Genes: lil:LA_1424

Biosynthesis of vancomycin group antibiotics
1. rxn04480 (rxn04480_c)
   Pyridoxamine phosphate + dTDP 1-ester with (6R)-5,6-dihydro-4-hydroxy-6-methyl-5-oxo-2H-pyran <-> Pyridoxal phosphate + dTDP-3-amino-2,3,6-trideoxy-D-threo-hexopyranos-4-ulose  (cytosol)
   Genes: aoz:HUE56_00815 or brad:BF49_6200 or pvd:CFBP1590__4426
2. rxn04482 (rxn04482_c)
   (S)-4-Hydroxymandelate + FMN <-> 4-Hydroxybenzoylformate + FMNH2  (cytosol)
   Genes: dfg:B0537_05970

Polyketide sugar unit biosynthesis
1. Dtdp-3-Amino-3,4,6-Trideoxy-D-Glucose:2-Oxoglutarate Aminotransferase (rxn04288_c), EC 2.6.1.-
   L-Glutamate + dTDP-3-oxo-4,6-dideoxy-D-glucose <-> dTDP-3-amino-3,4,6-trideoxy-D-glucose + 2-Oxoglutarate  (cytosol)
   Genes: aoz:HUE56_00815 or brad:BF49_6200 or pvd:CFBP1590__4426
2. S-Adenosyl-L-Methionine:Dtdp-3-Amino-3,6-Dideoxy-Alpha-D-Glucopyranose 3-N,N-Dimethyltransferase (rxn04301_c), EC 2.1.1.235
   dTDP-3-amino-3,6-dideoxy-D-glucose + 2 S-Adenosyl-L-methionine -> dTDP-D-mycaminose + 2 S-Adenosyl-homocysteine + 2 H+  (cytosol)
   Genes: samb:SAM23877_5630

Ethylbenzene degradation
1. R05506 (rxn33363_c), EC 2.3.1.-, 2.3.1.16
   Benzoyl acetyl-CoA + CoA <-> Benzoyl-CoA + Acetyl-CoA  (cytosol)
   Genes: lil:LA_4114 or lil:LA_2689

D-Alanine metabolism
1. ALAR (rxn38030_c), EC 5.1.1.1
   L-Alanine <-> D-Alanine  (cytosol)
   Genes: lil:LB_317
2. ALAALAr (rxn38070_c), EC 6.3.2.4
   2 D-Alanine + ATP -> ADP + Ala-Ala + Phosphate + H+  (cytosol)
   Genes: lis:LIL_11428 or lil:LA_2058 or ccro:CMC5_022300

Butirosin and neomycin biosynthesis
1. FMN reductase (rxn13939_c), EC 1.5.1.-, 1.5.1.29, 1.5.1.38
   NADPH + FMN + H+ <-> NADP + FMNH2  (cytosol)
   Genes: ter:Tery_3252

superpathway of (Kdo)2-lipid A biosynthesis
1. D-Arabinose-5-Phosphate Aldose-Ketose-Isomerase (rxn32044_c), EC 5.3.1.13
   D-Ribulose5-phosphate <-> D-Arabinose5-phosphate  (cytosol)
   Genes: meku:HUW50_06710 or bmar:HF888_03850 or lil:LA_0046

Taurine and hypotaurine metabolism
1. Acetate Kinase (Ec:2.7.2.1) (rxn34299_c), EC 2.7.2.15
   ATP + Acetate <-> Acetylphosphate + ADP  (cytosol)
   Genes: achr:C2U31_11105
2. (5-L-Glutamyl)-Peptide:Taurine 5-Glutamyltransferase (rxn06025_c), EC 2.3.2.2
   Taurine + (5-L-Glutamyl)-peptide <-> 5-Glutamyl-taurine + Peptide  (cytosol)
   Genes: lil:LA_2105

Biosynthesis of ansamycins
1. 1-deoxy-1-imino-D-erythrose 4-phosphate synthase (rxn38499_c), EC 2.2.1.1
   ribose-5-phosphate + Aminofructose 6-phosphate <-> Iminoerythrose 4-phosphate + Sedoheptulose7-phosphate  (cytosol)
   Genes: lis:LIL_12318 or lil:LA_2632 or lil:LA_3219 or lic:LIC_12194

Carbon fixation in photosynthetic organisms
1. Transketolase, Putative (rxn31366_c), EC 2.2.1.1
   D-fructose-6-phosphate + Glyceraldehyde3-phosphate <-> D-Erythrose4-phosphate + D-Xylulose5-phosphate  (cytosol)
   Genes: lis:LIL_12318 or lil:LA_2632 or lil:LA_3219 or lic:LIC_12194
2. Sedoheptulose 1,7-Bisphosphate D-Glyceraldehyde-3-Phosphate-Lyase (rxn31868_c), EC 4.1.2.-, 4.1.2.13
   Glycerone-phosphate + D-Erythrose4-phosphate <-> Sedoheptulose 1,7-bisphosphate  (cytosol)
   Genes: lil:LA_1532

Caprolactam degradation
1. N-cyclohexylformamide hydro-lyase (rxn04023_c), EC 4.2.1.103
   N-Cyclohexylformamide + H+ <-> Cyclohexyl isocyanide + H2O  (cytosol)
   Genes: lie:LIF_A0444 or mym:A176_005178
2. epsilon-Caprolactone lactonohydrolase (rxn02663_c), EC 3.1.1.-, 3.1.1.17
   2-Oxepanone + H2O -> 6-Hydroxyhexanoate + H+  (cytosol)
   Genes: psl:Psta_4204

Arachidonic acid metabolism
1. Glutathione: 15-HPETE oxidoreductase (rxn04841_c), EC 1.11.1.9
   2 GSH + 15(S)-HPETE -> Oxidized glutathione + 15(S)-HETE + H2O  (cytosol)
   Genes: lis:LIL_10968 or lis:LIL_13546
2. Glutathione: 5-HPETE oxidoreductase (rxn04840_c), EC 1.11.1.9
   5(S)-HPETE + 2 GSH -> 5-HETE + H2O + Oxidized glutathione  (cytosol)
   Genes: lis:LIL_10968 or lis:LIL_13546

pyruvate fermentation to acetate and lactate I
1. Pyruvate Dehydrogenase (rxn30418_c), EC 1.2.1.-, 1.2.1.M10, 1.2.4.1
   NAD + CoA + Pyruvate <-> NADH + CO2 + Acetyl-CoA  (cytosol)
   Genes: lil:LA_1223 or lil:LA_2010 or lil:LA_2009 or lil:LA_2008 or sen:SACE_4756 or lil:LA_2886 or lil:LA_2115 or pfe:PSF113_3716

superpathway of cytosolic glycolysis (plants), pyruvate dehydrogenase and TCA cycle
1. 2-Oxoglutarate dehydrogenase complex (rxn17745_c), EC 1.2.1.M9, 1.2.4.2, 1.8.1.4
   NAD + CoA + 2-Oxoglutarate <-> NADH + CO2 + Succinyl-CoA  (cytosol)
   Genes: lil:LA_1223 or lil:LA_1224 or lis:LIL_11146 or lil:LA_2886 or lil:LA_2115

enterobacterial common antigen biosynthesis
1. Udp-N-Acetyl-D-Glucosamine:Undecaprenyl-Phosphate N-Acetyl-D-Glucosamine Phosphotransferase (rxn08040_c), EC 2.7.8.33
   Undecaprenylphosphate + UDP-N-acetylglucosamine <-> Undecaprenyl diphospho N-acetyl-glucosamine + UMP  (cytosol)
   Genes: gur:Gura_3046 or lie:LIF_A2654

C5-Branched dibasic acid metabolism
1. Itaconate--CoA ligase (ADP-forming) (rxn30152_c), EC 6.2.1.5
   Itaconate + ATP + CoA <-> Itaconyl-CoA + ADP + Phosphate  (cytosol)
   Genes: lil:LA_1101 or lil:LA_1102

Styrene degradation
1. Acrylamidase (rxn38278_c), EC 3.5.1.4
   Acrylamide + H2O -> Acrylate + NH3  (cytosol)
   Genes: lagg:B0E33_10030 or lil:LA_1333 or fbt:D770_25305

Aminoacyl-tRNA biosynthesis
1. Glu-Trna(Gln):L-Glutamine Amido-Ligase(Adp-Forming) (rxn10534_c), EC 6.3.5.7
   Glu-tRNA(Gln) + H2O + ATP + L-Glutamine <-> Gln-tRNA(Gln) + ADP + Phosphate + L-Glutamate + H+  (cytosol)
   Genes: lil:LA_0256 or lil:LA_2507 or lil:LA_2508
2. Asp-tRNA(Asn):L-glutamine amido-ligase (ADP-forming) (rxn11595_c), EC 6.3.5.6
   Asn-tRNA(Asn) + ADP + Phosphate + L-Glutamate + 2 H+ <-> Asp-tRNA(Asn) + H2O + ATP + L-Glutamine  (cytosol)
   Genes: lil:LA_0256 or lil:LA_2507 or lil:LA_2508

Biosynthesis of type II polyketide products
1. rxn04550 (rxn04550_c), EC 2.4.1.-
   dTDP-beta-D-mycarose + Premithramycin A2' <-> Premithramycin A3 + dTDP  (cytosol)
   Genes: ag:CAK50784
2. R09354 (rxn16195_c)
   Plicamycin -> 4'-keto-mithramycin + 2 H+  (cytosol)
   Genes: ag:CAK50787

Naphthalene degradation
1. Alcohol:Nad+ Oxidoreductase (rxn31891_c), EC 1.1.1.1
   (2-Naphthyl)methanol + NAD <-> 2-Naphthaldehyde + NADH + H+  (cytosol)
   Genes: lil:LA_3354 or bxe:Bxe_C1266 or lil:LA_0325 or lic:LIC_11357 or tpe:Tpen_1516
2. 1-Hydroxymethylnaphthalene:Nad+ Oxidoreductase (rxn04726_c), EC 1.1.1.1
   1-Naphthalenemethanol + NAD <-> 1-Naphthaldehyde + NADH + H+  (cytosol)
   Genes: lil:LA_3354 or bxe:Bxe_C1266 or lil:LA_0325 or lic:LIC_11357 or tpe:Tpen_1516

Retinol metabolism
1. Retinol Dehydrogenase (rxn32074_c), EC 1.1.1.1, 1.1.1.105
   Retinol + NAD <-> Retinal + NADH + H+  (cytosol)
   Genes: lil:LA_3354 or bxe:Bxe_C1266 or lil:LA_0325 or lic:LIC_11357 or tpe:Tpen_1516

Kdo transfer to lipid IVA III (Chlamydia)
1. Cmp-3-Deoxy-D-Manno-Oct-2-Ulosonate:(Kdo)2-Lipid Iva 3-Deoxy-D-Manno-Oct-2-Ulosonate Transferase [(2->8) Glycosidic Bond-Forming] (rxn16607_c), EC 2.4.99.14
   CMP-KDO + kdo2-lipid iva <-> Kdo3-lipid IVA + CMP + H+  (cytosol)
   Genes: abg:Asbog_01676 or hhl:Halha_2401 or lil:LA_1477

molybdenum cofactor biosynthesis
1. ATP:molybdopterin adenylyltransferase (rxn16574_c), EC 2.7.7.75
   Molybdopterin + ATP <-> 5'-O-{[({[(5aR,8R,9aR)-2-amino-4-oxo-6-sulfanyl-7-sulfido-3,5,5a,8,9a,10-hexahydro-4H-pyrano[3,2-g]pteridin-8-yl]methoxy}phosphinato)oxy]phosphinato}adenosine + PPi  (cytosol)
   Genes: rpne:NCTC8284_03738
2. Adenylyl-Molybdopterin:Molybdate Molybdate Transferase (Amp-Forming) (rxn16583_c), EC 2.10.1.1
   Molybdate + 5'-O-{[({[(5aR,8R,9aR)-2-amino-4-oxo-6-sulfanyl-7-sulfido-3,5,5a,8,9a,10-hexahydro-4H-pyrano[3,2-g]pteridin-8-yl]methoxy}phosphinato)oxy]phosphinato}adenosine + H+ <-> Mo-molybdopterin + H2O + AMP  (cytosol)
   Genes: aai:AARI_04680 or iva:Isova_2221

Penicillin and cephalosporin biosynthesis
1. Penicillin amidohydrolase (rxn06112_c), EC 3.5.1.11
   Penam + H2O <-> 6-Aminopenicillanate + Carboxylic acid  (cytosol)
   Genes: lil:LA_0330
2. Cephalosporin-C acetylhdrolase (rxn02196_c), EC 3.1.1.41
   Cephalosporin C + H2O <-> Deacetylcephalosporin C + Acetate + H+  (cytosol)
   Genes: lkm:EFP84_03100

Lysine degradation
1. L-Lysine 2,3-aminomutase (rxn00321_c), EC 5.4.3.2
   L-Lysine <-> L-beta-Lysine  (cytosol)
   Genes: lic:LIC_11303 or lil:LB_298
2. Acetyl-CoA:N6-hydroxy-L-lysine 6-acetyltransferase (rxn02266_c), EC 2.3.1.102
   N6-Hydroxy-L-lysine + Acetyl-CoA -> N6-Acetyl-N6-hydroxylysine + CoA  (cytosol)
   Genes: pasa:BAOM_2464

N-Glycan biosynthesis
1. GDPmannose:dolichyl-phosphate O-beta-D-mannosyltransferase (rxn05918_c), EC 2.4.1.83
   Dolichyl phosphate + H+ + GDP-mannose <-> Dolichyl phosphate D-mannose + GDP  (cytosol)
   Genes: dov:DSCO28_00810 or fnu:FN1094 or asz:ASN_1158 or mag:amb1082
2. Dolichyl-phosphate beta-glucosyltransferase (rxn31867_c), EC 2.4.1.117
   UDP-glucose + H+ + Dolichyl phosphate <-> Dolichyl beta-D-glucosyl phosphate + UDP  (cytosol)
   Genes: ttr:Tter_0104

Steroid hormone biosynthesis
1. Estrone 3-sulfate sulfohydrolase (rxn02798_c), EC 3.1.6.1, 3.1.6.2
   Estrone 3-sulfate + H2O -> Estrone + Sulfate + H+  (cytosol)
   Genes: meku:HUW50_24170 or vir:X953_15095 or alus:STSP2_02144

benzoyl-CoA degradation I (aerobic)
1. Benzoyl-Coa,Nadph:Oxygen Oxidoreductase (2,3-Hydroxylating) (rxn16399_c), EC 1.14.12.21, 1.14.13.208
   NADPH + O2 + H+ + Benzoyl-CoA -> 2,3-Dihydro-2,3-dihydroxybenzoyl-CoA + H2O + NADP  (cytosol)
   Genes: azr:CJ010_18915

superpathway of seleno-compound metabolism
1. O3-Acetyl-L-serine acetate-lyase (adding hydrogen sulfide) (rxn35480_c), EC 2.5.1.47
   O-Acetyl-L-serine + Selenide <-> Acetate + Selenocysteine  (cytosol)
   Genes: lil:LA_1719 or lil:LA_2097

cyanate degradation
1. Carbonic acid hydro-lyase (rxn37640_c), EC 4.2.1.1
   H+ + H2CO3 <-> H2O + CO2  (cytosol)
   Genes: lis:LIL_13103

4-hydroxyphenylacetate degradation
1. 4-Hydroxy-2-Oxo-Heptandioate Succinate Semialdehyde-Lyase (Pyruvate-Forming) (rxn01202_c), EC 4.1.2.-, 4.1.2.52
   4-Hydroxy-2-ketopimelate <-> Pyruvate + 4-Oxobutanoate  (cytosol)
   Genes: mvz:myaer102_12110

Phosphonate and phosphinate metabolism
1. 1-carboxyvinyl carboxyphosphonate phosphorylmutase (rxn14060_c), EC 2.7.8.23
   Carboxyphosphonoenolpyruvate <-> Carboxyphosphonopyruvate  (cytosol)
   Genes: ag:CAA48139
2. carboxyphosphonopyruvate carboxy-lyase (rxn14022_c), EC 2.7.8.23
   Carboxyphosphonopyruvate + H+ <-> (Hydroxyphosphinyl)pyruvate + CO2  (cytosol)
   Genes: ag:CAA48139

Ether lipid metabolism
1. R07385 (rxn33140_c), EC 3.1.4.4
   Plasmenylethanolamine + H2O <-> 2-Acyl-1-(1-alkenyl)-sn-glycero-3-phosphate + H+ + Aminoethanol  (cytosol)
   Genes: weo:ASM33_05685 or fsi:Flexsi_0525

Glycosphingolipid biosynthesis - ganglio series
1. N-Acetyl-D-galactosaminyl-(N-acetylneuraminyl)-D-galactosyl-D- glucosylceramide N-acetylhexosaminohydrolase (rxn15478_c), EC 3.2.1.52
   GM2 + H2O <-> N-Acetyl-beta-D-galactosamine + GM3  (cytosol)
   Genes: fbe:FF125_09250

dTDP-3-acetamido-alpha-D-fucose biosynthesis
1. Dtdp-4-Dehydro-6-Deoxy-Alpha-D-Glucopyranose:Dtdp-3-Dehydro-6-Deoxy-Alpha-D-Galactopyranose Isomerase (rxn16742_c), EC 5.3.2.3
   dTDP-4-oxo-6-deoxy-D-glucose <-> TDP-3-keto-6-deoxy--alphaD-galactose  (cytosol)
   Genes: ag:AAS55720
2. Dtdp-3-Amino-3,6-Dideoxy-Alpha-D-Galactopyranose:2-Oxoglutarate Aminotransferase (rxn16665_c), EC 2.6.1.90
   dTDP-3-amino-3,6-dideoxy-alpha-D-galactopyranose + 2-Oxoglutarate <-> TDP-3-keto-6-deoxy--alphaD-galactose + L-Glutamate  (cytosol)
   Genes: ag:AAS55722

unsaturated, even numbered fatty acid beta-oxidation
1. Atech2 (rxn32636_c), EC 4.2.1.119, 4.2.1.17, 4.2.1.55
   3-Hydroxybutanoyl-CoA <-> H2O + Crotonyl-CoA  (cytosol)
   Genes: lie:LIF_A2699 or lis:LIL_10573 or lil:LA_1032

Indole alkaloid biosynthesis
1. 3-alpha(S)-Strictosidine tryptamine-lyase (rxn02655_c), EC 4.3.3.2
   Secologanin + Tryptamine -> Strictosidine + H2O  (cytosol)
   Genes: lis:LIL_13471

Toluene degradation
1. rxn03867 (rxn03867_c), EC 2.3.1.-, 2.3.1.M17
   Benzoylsuccinyl-CoA + CoA <-> Succinyl-CoA + Benzoyl-CoA  (cytosol)
   Genes: gme:Gmet_1528

glycerol degradation V
1. Phosphoenolpyruvate:glycerone phosphotransferase (rxn00745_c), EC 2.7.1.121
   Glycerone + Phosphoenolpyruvate -> Pyruvate + Glycerone-phosphate  (cytosol)
   Genes: arca:HC352_05765

beta-alanine biosynthesis II
1. Propionate--Coa Ligase (rxn28089_c), EC 6.2.1.1, 6.2.1.17
   ATP + CoA + Propionate -> PPi + AMP + H+ + Propionyl-CoA  (cytosol)
   Genes: lis:LIL_13507

Primary bile acid biosynthesis
1. 3alpha,7alpha-dihydroxy-5beta-cholestanoyl-CoA 25-epimerase (rxn14274_c), EC 5.1.99.4
   (25R)-3alpha,7alpha-Dihydroxy-5beta-cholestanoyl-CoA <-> (25S)-3alpha,7alpha-Dihydroxy-5beta-cholestanoyl-CoA  (cytosol)
   Genes: lie:LIF_A2534
2. 3alpha,7alpha,12alpha-trihydroxy-5beta-cholestan-26-oyl-CoA25-epimerase (rxn14311_c), EC 5.1.99.4
   (25R)-3alpha,7alpha,12alpha-Trihydroxy-5beta-cholestan-26-oyl-CoA <-> (25S)-3alpha,7alpha,12alpha-Trihydroxy-5beta-cholestan-26-oyl-CoA  (cytosol)
   Genes: lie:LIF_A2534

Biosynthesis of 12-, 14- and 16-membered macrolides
1. S-Adenosyl-L-Methionine:Erythromycin-C 3''-O-Methyltransferase (rxn03809_c), EC 2.1.1.254
   Abomacetin + S-Adenosyl-homocysteine + H+ <-> Erythromycin C + S-Adenosyl-L-methionine  (cytosol)
   Genes: sen:SACE_0728
2. S-Adenosyl-L-Methionine:Erythromycin-D 3''-O-Methyltransferase (rxn03821_c), EC 2.1.1.254
   Erythromycin B + S-Adenosyl-homocysteine + H+ <-> Erythromycin D + S-Adenosyl-L-methionine  (cytosol)
   Genes: sen:SACE_0728

S-methyl-5'-thioadenosine degradation III
1. S-Methyl-5'-Thioadenosine Amidohydrolase (rxn16503_c), EC 3.5.4.31
   H2O + H+ + 5-Methylthioadenosine <-> 5'-Deoxy-5'-methylthioinosine + NH3  (cytosol)
   Genes: lic:LIC_10270

L-leucine degradation I
1. 4-Methyl-2-Oxopentanoate:Nad+ Oxidoreductase (Coa-Mehtylpropanoylating) (rxn01207_c), EC 1.2.1.25
   NAD + CoA + 4MOP -> Isovaleryl-CoA + NADH + CO2  (cytosol)

L-proline biosynthesis II (from arginine)
1. Citrullinase (rxn32164_c), EC 3.5.1.20
   H2O + 2 H+ + Citrulline -> CO2 + NH3 + Ornithine  (cytosol)

(aminomethyl)phosphonate degradation
1. Diphosphate Phosphohydrolase (rxn00001_c), EC 3.6.1.1
   H2O + PPi -> 2 Phosphate + H+  (cytosol)

iron reduction and absorption
1. RXN-9458.ce (rxn25583_c)
   2 Fe2+ [extracellular] -> 2 Fe2+ [cytosol]